# Amino sugar and nucleotide sugar metabolism - Acinetobacter sp. LF10
KEGG pathway aclf00520
Organism: Acinetobacter sp. LF10 (Prokaryotes > Bacteria > other Gammaproteobacteria > Acinetobacter)
Derived from the reference map by orthology, which does not show that the pathway is active here.
Only part of this genome's gene assignments is listed here.
Class: Metabolism > Glycan biosynthesis and metabolism

UDP-GlcNAc biosynthesis, prokaryotes, Fru-6P => UDP-GlcNAc (module M00909, complete in this genome):
1) D-Fructose 6-phosphate => D-Glucosamine 6-phosphate. L-Glutamine + D-Fructose 6-phosphate <=> L-Glutamate + D-Glucosamine 6-phosphate (R00768, EC 2.6.1.16). Catalysed by glutamine---fructose-6-phosphate transaminase (isomerizing): glmS (ACN19N_00315).
2) D-Glucosamine 6-phosphate <=> alpha-D-Glucosamine 1-phosphate. Reaction R02060.
3) alpha-D-Glucosamine 1-phosphate => N-Acetyl-alpha-D-glucosamine 1-phosphate. Acetyl-CoA + alpha-D-Glucosamine 1-phosphate <=> CoA + N-Acetyl-alpha-D-glucosamine 1-phosphate (R05332, EC 2.3.1.157). Catalysed by bifunctional UDP-N-acetylglucosamine pyrophosphorylase / glucosamine-1-phosphate N-acetyltransferase: glmU (ACN19N_00320).
4) N-Acetyl-alpha-D-glucosamine 1-phosphate => UDP-N-acetyl-alpha-D-glucosamine. UTP + N-Acetyl-alpha-D-glucosamine 1-phosphate <=> Diphosphate + UDP-N-acetyl-alpha-D-glucosamine (R00416, EC 2.7.7.23). Catalysed by bifunctional UDP-N-acetylglucosamine pyrophosphorylase / glucosamine-1-phosphate N-acetyltransferase: glmU.

Further reactions:
- UDP-N-acetyl-alpha-D-glucosamine => UDP-N-acetyl-3-(1-carboxyvinyl)-D-glucosamine. Phosphoenolpyruvate + UDP-N-acetyl-alpha-D-glucosamine <=> UDP-N-acetyl-3-(1-carboxyvinyl)-D-glucosamine + Orthophosphate (R00660, EC 2.5.1.7). Catalysed by UDP-N-acetylglucosamine 1-carboxyvinyltransferase: murA (ACN19N_02910).
- D-Glucose 1-phosphate <=> UDP-glucose. UTP + D-Glucose 1-phosphate <=> Diphosphate + UDP-glucose (R00289, EC 2.7.7.9). Catalysed by UTP--glucose-1-phosphate uridylyltransferase: galU (ACN19N_15215).
- UDP-glucose <=> UDP-alpha-D-galactose (R00291, EC 5.1.3.2). Catalysed by UDP-glucose 4-epimerase: galE (ACN19N_08550), galE (ACN19N_15200).
- Chitobiose => N-Acetyl-D-glucosamine. Chitobiose + H2O <=> 2 N-Acetyl-D-glucosamine (R00022, EC 3.2.1.52). Catalysed by beta-N-acetylhexosaminidase: nagZ (ACN19N_02335).

Modules complete in this genome:
- UDP-GlcNAc biosynthesis, prokaryotes, Fru-6P => UDP-GlcNAc (M00909)
